Transport in Clostridium botulinum B str Eklund 17B NRP
Subsystem of EMBL GEMs Clostridium botulinum B str Eklund 17B NRP, a genome-scale metabolic model of Clostridium botulinum B str Eklund 17B NRP. It holds 77 reactions and 95 genes.
The model file names no subsystems; reactions are grouped by the subsystem or pathway that their identifiers have in BiGG, VMH, KEGG or MetaCyc, so a group may be only a fragment of its pathway.

- H+ [extracellular space] + 2 Hydroxymethyl phenol [extracellular space] <=> H+ [cytosol] + 2 Hydroxymethyl phenol [cytosol]. 2  hydroxymethyl phenol transport inout via proton symport, no gene assigned.
- H+ [extracellular space] + 2-Phosphoglycolate [extracellular space] <=> 2-Phosphoglycolate [cytosol] + H+ [cytosol]. 2 Phosphoglycolate transport inout via proton symport, no gene assigned.
- 5-Methylthio-D-ribose [extracellular space] + H+ [extracellular space] <=> 5-Methylthio-D-ribose [cytosol] + H+ [cytosol]. 5 Methylthio D ribose transport inout via proton symport, no gene assigned.
- L Arabinitol [extracellular space] <=> L Arabinitol [cytosol]. L arabinitol transport via passive diffusion, no gene assigned.
- Phosphoenolpyruvate [cytosol] + N-Acetyl-D-glucosamine [extracellular space] => N-Acetyl-D-glucosamine 6-phosphate [cytosol] + Pyruvate [cytosol]. N-Acetyl-D-glucosamine transport via PEP:Pyr PTS, encoded by WP_003373177.1 and WP_012425316.1 and WP_012425424.1.
- Adenosine [extracellular space] + H+ [extracellular space] => Adenosine [cytosol] + H+ [cytosol]. Adenosine transport in via proton symport, encoded by WP_012422991.1.
- Phosphoenolpyruvate [cytosol] + Arbutin [extracellular space] => Arbutin 6-phosphate [cytosol] + Pyruvate [cytosol]. Arbutin transport via PEPPyr PTS, encoded by WP_003373177.1 and WP_012425389.1 and WP_012425424.1.
- ATP [cytosol] + Calcium [cytosol] + H2O [cytosol] => ADP [cytosol] + H+ [cytosol] + Phosphate [cytosol] + Calcium [extracellular space]. Calcium efflux  via ABC system (EC 3.6.3, 3.6.3.8), encoded by WP_012422791.1.
- ATP [cytosol] + Cadmium [cytosol] + H2O [cytosol] => ADP [cytosol] + H+ [cytosol] + Phosphate [cytosol] + Cadmium [extracellular space]. Cadmium transport out via ABC system (EC 3.6.3.46), encoded by WP_012423748.1.
- ATP [cytosol] + H2O [cytosol] + Choline [extracellular space] => ADP [cytosol] + Choline [cytosol] + H+ [cytosol] + Phosphate [cytosol]. Choline transport via ABC system, encoded by WP_012425235.1 and WP_012425443.1.
- Citrate [extracellular space] + H+ [extracellular space] + Nickel [extracellular space] => Citrate [cytosol] + H+ [cytosol] + Nickel [cytosol]. Citrate transport in via Ni complex, no gene assigned.
- ATP [cytosol] + H2O [cytosol] + Co2+ [extracellular space] => ADP [cytosol] + Co2+ [cytosol] + H+ [cytosol] + Phosphate [cytosol]. Cobalt transport via ABC system, encoded by (WP_003371858.1 and WP_012424722.1 and WP_041712136.1) or (WP_012424404.1 and WP_012424652.1 and WP_012425521.1).
- CoA [extracellular space] <=> CoA [cytosol]. COAt, no gene assigned.
- Cytosine [extracellular space] + H+ [extracellular space] => Cytosine [cytosol] + H+ [cytosol]. Cytosine transport in via proton symport, encoded by WP_012423755.1.
- ATP [cytosol] + Cu2+ [cytosol] + H2O [cytosol] => ADP [cytosol] + H+ [cytosol] + Phosphate [cytosol] + Cu2+ [extracellular space]. Copper export via ATPase (EC 3.6.3.4), encoded by WP_012425532.1.
- Cytidine [extracellular space] + H+ [extracellular space] => Cytidine [cytosol] + H+ [cytosol]. Cytidine transport in via proton symport, encoded by WP_012422991.1.
- D-Alanine [extracellular space] + H+ [extracellular space] <=> D-Alanine [cytosol] + H+ [cytosol]. D-alanine transport via proton symport, encoded by WP_012423356.1 or WP_012425225.1.
- H+ [extracellular space] + Dextrin [extracellular space] => H+ [cytosol] + Dextrin [cytosol]. Dextrin transport in via proton symport, no gene assigned.
- ATP [cytosol] + H2O [cytosol] + Cys-Gly [extracellular space] => ADP [cytosol] + Cys-Gly [cytosol] + H+ [cytosol] + Phosphate [cytosol]. Dipeptide transport via ABC system  cgly, encoded by WP_012422656.1 and WP_012423054.1 and WP_012424500.1 and WP_012425437.1.
- H+ [extracellular space] + D-Serine [extracellular space] <=> H+ [cytosol] + D-Serine [cytosol]. D-serine transport via proton symport, encoded by WP_012423356.1.
- Ethanolamine [extracellular space] + H+ [extracellular space] => Ethanolamine [cytosol] + H+ [cytosol]. Ethanolamine transport inout via proton symport, encoded by WP_012424834.1.
- ATP [cytosol] + H2O [cytosol] + Fe2+ [extracellular space] => ADP [cytosol] + Fe2+ [cytosol] + H+ [cytosol] + Phosphate [cytosol]. Iron (II) transport via ABC system, encoded by WP_012423465.1 or WP_012424029.1 or WP_012425102.1 or (WP_012423743.1 and WP_012424251.1) or (WP_012424739.1 and WP_012425664.1).
- H+ [extracellular space] + Folate [extracellular space] <=> H+ [cytosol] + Folate [cytosol]. Folate transport via proton simport, no gene assigned.
- Phosphoenolpyruvate [cytosol] + D-Fructose [extracellular space] => D-Fructose 1-phosphate [cytosol] + Pyruvate [cytosol]. D-fructose transport via PEP:Pyr PTS, encoded by WP_012422676.1 or (WP_003373177.1 and WP_012422676.1 and WP_012425424.1).
- Fumarate [extracellular space] + H+ [extracellular space] <=> Fumarate [cytosol] + H+ [cytosol]. Fumarate reversible transport via symport, encoded by WP_012423497.1.
- 2 Phosphate [cytosol] + D-Glucose 6-phosphate [extracellular space] => D-Glucose 6-phosphate [cytosol] + 2 Phosphate [extracellular space]. Glucose-6-phosphate transport via phosphate antiport, encoded by WP_012422975.1.
- Phosphoenolpyruvate [cytosol] + Galactitol [extracellular space] => Galactitol 1-phosphate [cytosol] + Pyruvate [cytosol]. Galactitol transport via PEP:Pyr PTS, no gene assigned.
- H+ [extracellular space] + D Gluconate [extracellular space] => H+ [cytosol] + D Gluconate [cytosol]. D gluconate transport via proton symport, no gene assigned.
- D-Gluconate [extracellular space] + H+ [extracellular space] <=> D-Gluconate [cytosol] + H+ [cytosol]. D-gluconate transport via proton symport, reversible, encoded by WP_012423296.1 or WP_012424005.1.
- Phosphoenolpyruvate [cytosol] + D-Glucose [extracellular space] => D-Glucose 6-phosphate [cytosol] + Pyruvate [cytosol]. D-glucose transport via PEP:Pyr PTS, encoded by (WP_003373177.1 and WP_012424145.1 and WP_012425424.1) or (WP_012424145.1 and WP_012425132.1 and WP_012425856.1).
- ATP [cytosol] + H2O [cytosol] + L-Glutamate [extracellular space] => ADP [cytosol] + L-Glutamate [cytosol] + H+ [cytosol] + Phosphate [cytosol]. L-glutamate transport via ABC system (EC 3.6.3.21), encoded by WP_003371269.1 and WP_012422761.1.
- L-Glutamate [extracellular space] + H+ [extracellular space] <=> L-Glutamate [cytosol] + H+ [cytosol]. L glutamate transport via proton symport  reversible, encoded by WP_012423668.1.
- L-Glutamate [extracellular space] + Sodium [extracellular space] => L-Glutamate [cytosol] + Sodium [cytosol]. Na+/glutamate symport, encoded by WP_012423668.1 or WP_012424703.1.
- Glycerol 3-phosphate [extracellular space] + H+ [extracellular space] => Glycerol 3-phosphate [cytosol] + H+ [cytosol]. Glycerol 3 phosphate transport in via proton symport, encoded by WP_012424384.1.
- Glycine betaine [extracellular space] + H+ [extracellular space] <=> Glycine betaine [cytosol] + H+ [cytosol]. Glycine betaine transport via proton symport, reversible, no gene assigned.
- ATP [cytosol] + H2O [cytosol] + Glycerol 3-phosphate [extracellular space] => ADP [cytosol] + Glycerol 3-phosphate [cytosol] + H+ [cytosol] + Phosphate [cytosol]. Sn-Glycerol 3-phosphate transport via ABC system (EC 3.6.3.20), encoded by WP_012422669.1 and WP_012423257.1 and WP_012424809.1 and WP_012424973.1.
- Glycerol [extracellular space] => Glycerol [cytosol]. Glycerol transport via uniport (facilitated diffusion), encoded by WP_012424391.1.
- H+ [periplasm] + Hexadecanoate (n-C16:0) [periplasm] => H+ [cytosol] + Hexadecanoate (n-C16:0) [cytosol]. Hexadecanoate transport via proton symport, no gene assigned.
- ATP [cytosol] + H2O [cytosol] + L-Histidine [extracellular space] => ADP [cytosol] + H+ [cytosol] + L-Histidine [cytosol] + Phosphate [cytosol]. L-histidine transport via ABC system (EC 3.6.3.21), no gene assigned.
- H+ [extracellular space] + Hydroquinone [extracellular space] <=> H+ [cytosol] + Hydroquinone [cytosol]. Hydroquinone transport inout via proton symport, no gene assigned.
- Indole 3 acetaldehyde [cytosol] <=> Indole 3 acetaldehyde [extracellular space]. Indoleacetaldehyde transport  extracellular, no gene assigned.
- H+ [extracellular space] + L-Isoleucine [extracellular space] <=> H+ [cytosol] + L-Isoleucine [cytosol]. L isoleucine reversible transport via proton symport, encoded by WP_012423794.1 or WP_012424279.1 or WP_012424291.1.
- H+ [extracellular space] + Myo-Inositol [extracellular space] <=> H+ [cytosol] + Myo-Inositol [cytosol]. Inositol transport in via proton symport, no gene assigned.
- H+ [extracellular space] + L-Leucine [extracellular space] <=> H+ [cytosol] + L-Leucine [cytosol]. L leucine reversible transport via proton symport, encoded by WP_012423794.1 or WP_012424279.1 or WP_012424291.1.
- L-Lactate [cytosol] + Sodium [cytosol] + 2 H+ [extracellular space] + L-Malate [extracellular space] => 2 H+ [cytosol] + L-Malate [cytosol] + L-Lactate [extracellular space] + Sodium [extracellular space]. Malate HNa lactate antiporter, encoded by WP_012423140.1.
- H+ [extracellular space] + L-Malate [extracellular space] <=> H+ [cytosol] + L-Malate [cytosol]. L malate reversible transport via proton symport, encoded by WP_012423497.1.
- ATP [cytosol] + H2O [cytosol] + Maltose [extracellular space] => ADP [cytosol] + H+ [cytosol] + Maltose [cytosol] + Phosphate [cytosol]. Maltose transport via ABC system (EC 3.6.3.19), encoded by (WP_012424155.1 and WP_012424481.1 and WP_041712083.1) or (WP_012422669.1 and WP_012423257.1 and WP_012424809.1 and WP_012424973.1).
- Phosphoenolpyruvate [cytosol] + D-Mannose [extracellular space] => D-Mannose 6-phosphate [cytosol] + Pyruvate [cytosol]. D-mannose transport via PEP:Pyr PTS, encoded by WP_012425736.1.
- ATP [cytosol] + H2O [cytosol] + L-Methionine [extracellular space] => ADP [cytosol] + H+ [cytosol] + L-Methionine [cytosol] + Phosphate [cytosol]. L-methionine transport via ABC system, encoded by (WP_012423647.1 and WP_012424363.1 and WP_012424614.1) or (WP_012423647.1 and WP_012424363.1 and WP_012425094.1).
- ATP [cytosol] + H2O [cytosol] + Magnesium [extracellular space] => ADP [cytosol] + H+ [cytosol] + Magnesium [cytosol] + Phosphate [cytosol]. Magnesium transport via ABC system (EC 3.6.3.2), encoded by WP_012422813.1.
- Magnesium [extracellular space] => Magnesium [cytosol]. Magnesium transport in/out via permease (no H+), encoded by WP_012424035.1 or WP_012424281.1.
- H+ [extracellular space] + Mn2+ [extracellular space] => H+ [cytosol] + Mn2+ [cytosol]. Manganese transport in via proton symport, encoded by WP_012423832.1.
- ATP [cytosol] + H2O [cytosol] + Molybdate [extracellular space] => ADP [cytosol] + H+ [cytosol] + Molybdate [cytosol] + Phosphate [cytosol]. Molybdate transport via ABC system (EC 3.6.3.29), encoded by (WP_012422794.1 and WP_012422896.1 and WP_012425440.1) or (WP_012425048.1 and WP_017352821.1 and WP_041712279.1) or (WP_012425048.1 and WP_012425206.1 and WP_017352821.1 and WP_041712279.1).
- Sodium [cytosol] + 2 H+ [extracellular space] => 2 H+ [cytosol] + Sodium [extracellular space]. Sodium proton antiporter (H:NA is 2), encoded by WP_012422840.1 and WP_012423140.1.
- H+ [extracellular space] + Nitrite [extracellular space] <=> H+ [cytosol] + Nitrite [cytosol]. Nitrite transport in via proton symport, reversible, encoded by WP_012424469.1.
- H+ [periplasm] + Octadecanoate (n-C18:0) [periplasm] => H+ [cytosol] + Octadecanoate (n-C18:0) [cytosol]. Octadecanoate transport via proton symport, no gene assigned.
- H+ [periplasm] + Octadecenoate (n-C18:1) [periplasm] => H+ [cytosol] + Octadecenoate (n-C18:1) [cytosol]. Octadecenoate transport via proton symport, no gene assigned.
- ATP [cytosol] + H2O [cytosol] + Phosphate [extracellular space] => ADP [cytosol] + H+ [cytosol] + 2 Phosphate [cytosol]. Phosphate transport via ABC system (EC 3.6.3.27), encoded by WP_012424506.1.
- 3 Sodium [extracellular space] + Phosphate [extracellular space] => 3 Sodium [cytosol] + Phosphate [cytosol]. Phosphate transport in/out via three Na+ symporter, encoded by WP_012425634.1.
- ATP [cytosol] + H2O [cytosol] + L-Proline [extracellular space] => ADP [cytosol] + H+ [cytosol] + Phosphate [cytosol] + L-Proline [cytosol]. L-proline transport via ABC system, encoded by WP_012425235.1 and WP_012425443.1.
- H+ [extracellular space] + Raffinose [extracellular space] => H+ [cytosol] + Raffinose [cytosol]. Raffinose transport in via proton symport, no gene assigned.
- ATP [cytosol] + H2O [cytosol] + D-Ribose [extracellular space] => ADP [cytosol] + H+ [cytosol] + Phosphate [cytosol] + D-Ribose [cytosol]. D-ribose transport via ABC system (EC 3.6.3.17), encoded by WP_012422878.1 and WP_012423447.1 and WP_012423823.1 and WP_012424689.1.
- H+ [extracellular space] + Riboflavin [extracellular space] => H+ [cytosol] + Riboflavin [cytosol]. Riboflavin transport in via proton symport, encoded by WP_012422869.1.
- Phosphoenolpyruvate [cytosol] + Salicin [extracellular space] => Pyruvate [cytosol] + Salicin 6-phosphate [cytosol]. Salicin transport via PEP:Pyr PTS, encoded by WP_003373177.1 and WP_012425389.1 and WP_012425424.1.
- H+ [extracellular space] + L-Serine [extracellular space] <=> H+ [cytosol] + L-Serine [cytosol]. L serine reversible transport via proton symport, encoded by WP_012423356.1.
- H+ [extracellular space] + Sulfate [extracellular space] => H+ [cytosol] + Sulfate [cytosol]. Sulfate transport in via proton symport, encoded by WP_012422986.1 or WP_012424886.1.
- Sulfur [extracellular space] <=> Sulfur [cytosol]. Sulfur diffusion, spontaneous (no gene).
- Phosphoenolpyruvate [cytosol] + Sucrose [extracellular space] => Pyruvate [cytosol] + Sucrose 6-phosphate [cytosol]. Sucrose transport via PEP:Pyr PTS, encoded by (WP_003373177.1 and WP_012424161.1 and WP_012425424.1) or (WP_003373177.1 and WP_012425079.1 and WP_012425424.1).
- ATP [cytosol] + H2O [cytosol] + Taurine [extracellular space] => ADP [cytosol] + H+ [cytosol] + Phosphate [cytosol] + Taurine [cytosol]. Taurine transport via ABC system (EC 3.6.3.36), encoded by WP_012423459.1 and WP_012424183.1 and WP_012424266.1.
- H+ [extracellular space] + Thymidine [extracellular space] => H+ [cytosol] + Thymidine [cytosol]. Thymidine transport in via proton symport, encoded by WP_012422991.1.
- H+ [extracellular space] + Thymine [extracellular space] <=> H+ [cytosol] + Thymine [cytosol]. Thymine transport inout via proton symport, no gene assigned.
- H+ [extracellular space] + L-Tryptophan [extracellular space] <=> H+ [cytosol] + L-Tryptophan [cytosol]. L tryptophan reversible transport via proton symport, encoded by WP_012423219.1.
- H+ [periplasm] + Tetradecanoate (n-C14:0) [periplasm] => H+ [cytosol] + Tetradecanoate (n-C14:0) [cytosol]. Tetradecanoate transport via proton symport, no gene assigned.
- H+ [extracellular space] + L-Valine [extracellular space] <=> H+ [cytosol] + L-Valine [cytosol]. L valine reversible transport via proton symport, encoded by WP_012423794.1 or WP_012424279.1 or WP_012424291.1.
- H+ [extracellular space] + Xanthine [extracellular space] => H+ [cytosol] + Xanthine [cytosol]. Xanthine transport in via proton symport, encoded by WP_012424047.1 or WP_012425450.1.
- H+ [extracellular space] + D-Xylose [extracellular space] => H+ [cytosol] + D-Xylose [cytosol]. D-xylose transport in via proton symport, no gene assigned.
- ATP [cytosol] + H2O [cytosol] + Zinc [extracellular space] => ADP [cytosol] + H+ [cytosol] + Phosphate [cytosol] + Zinc [cytosol]. Zinc transport via ABC system (EC 3.6.3.5), encoded by (WP_012422837.1 and WP_012422899.1 and WP_012425095.1) or (WP_012422899.1 and WP_012423637.1 and WP_012425095.1).

Genes: WP_003373177.1, WP_012425316.1, WP_012425424.1, WP_012422991.1, WP_012425389.1, WP_012422791.1, WP_012423748.1, WP_012425235.1, WP_012425443.1, WP_003371858.1, WP_012424722.1, WP_041712136.1, WP_012424404.1, WP_012424652.1, WP_012425521.1, WP_012423755.1, WP_012425532.1, WP_012423356.1, WP_012425225.1, WP_012422656.1, WP_012423054.1, WP_012424500.1, WP_012425437.1, WP_012424834.1, WP_012423465.1, WP_012424029.1, WP_012425102.1, WP_012423743.1, WP_012424251.1, WP_012424739.1, WP_012425664.1, WP_012422676.1, WP_012423497.1, WP_012422975.1, WP_012423296.1, WP_012424005.1, WP_012424145.1, WP_012425132.1, WP_012425856.1, WP_003371269.1, WP_012422761.1, WP_012423668.1, WP_012424703.1, WP_012424384.1, WP_012422669.1, WP_012423257.1, WP_012424809.1, WP_012424973.1, WP_012424391.1, WP_012423794.1, WP_012424279.1, WP_012424291.1, WP_012423140.1, WP_012424155.1, WP_012424481.1, WP_041712083.1, WP_012425736.1, WP_012423647.1, WP_012424363.1, WP_012424614.1, WP_012425094.1, WP_012422813.1, WP_012424035.1, WP_012424281.1, WP_012423832.1, WP_012422794.1, WP_012422896.1, WP_012425440.1, WP_012425048.1, WP_017352821.1, WP_041712279.1, WP_012425206.1, WP_012422840.1, WP_012424469.1, WP_012424506.1, WP_012425634.1, WP_012422878.1, WP_012423447.1, WP_012423823.1, WP_012424689.1, WP_012422869.1, WP_012422986.1, WP_012424886.1, WP_012424161.1, WP_012425079.1, WP_012423459.1, WP_012424183.1, WP_012424266.1, WP_012423219.1, WP_012424047.1, WP_012425450.1, WP_012422837.1, WP_012422899.1, WP_012425095.1, WP_012423637.1